Pathway: RNA polymerase - Rhodococcus sp. M8-50
KEGG pathway rhos03020
Organism: Rhodococcus sp. M8-50 (Prokaryotes > Bacteria > Actinomycetota > Rhodococcus)
Projected from a reference pathway through KEGG orthologs, so not all of it need apply to this organism.
Only part of this genome's gene assignments is listed here.
Class: Genetic Information Processing > Transcription

Genes:
* QWW67_08655: DNA-directed RNA polymerase subunit beta' [K03046; EC 2.7.7.6]
* rpoZ (QWW67_02795): DNA-directed RNA polymerase subunit omega [K03060; EC 2.7.7.6]
